One subsystem of Path2Models BMID000000141630, a genome-scale metabolic model of Salmonella enterica subsp. enterica serovar Typhi str. P-stx-12: 31 reactions and 65 genes.
The model assigns no subsystems; reactions are grouped by the KEGG pathway of their KEGG reaction, so a group may be only a fragment of its pathway. Arrows are two-way because the pipeline did not curate directions.

reaction | equation | compartment | EC | gene rule | PMID
D-fructose-1,6-bisphosphate D-glyceraldehyde-3-phosphate-lyase (glycerone-phosphate-forming) | D-fructofuranose 1,6-bisphosphate(4-) <-> D-glyceraldehyde 3-phosphate + glycerone phosphate | intracellular | 4.1.2.13 | STBHUCCB_31510 or STBHUCCB_7630 or MetaCyc_GH9O_692_MONOMER or MetaCyc_GH9O_880_MONOMER or MetaCyc_GH9O_3619_MONOMER or MetaCyc_GH9O_3816_MONOMER or MetaCyc_GH9O_4688_MONOMER or MetaCyc_GH9O_4971_MONOMER or MetaCyc_GH9O_5042_MONOMER | -
2-dehydro-3-deoxy-D-gluconate-6-phosphate D-glyceraldehyde-3-phosphate-lyase | pyruvate + D-glyceraldehyde 3-phosphate <-> 2-dehydro-3-deoxy-6-phosphonato-D-gluconate(3-) | intracellular | 4.1.2.-, 4.1.2.14 | STBHUCCB_10640 or MetaCyc_GH9O_1283_MONOMER | -
ATP:2-dehydro-3-deoxy-D-gluconate 6-phosphotransferase | H(+) + 2-dehydro-3-deoxy-6-phosphonato-D-gluconate(3-) + ADP <-> ATP + 2-dehydro-3-deoxy-D-gluconate | intracellular | 2.7.1.45 | STBHUCCB_41250 or MetaCyc_GH9O_4476_MONOMER | -
6-Phospho-D-gluconate hydro-lyase(2-dehydro-3-deoxy-6-phospho-D-gluconate-forming) | H2O + 2-dehydro-3-deoxy-6-phosphonato-D-gluconate(3-) <-> 6-phosphonatooxy-D-gluconate | intracellular | 4.2.1.12 | STBHUCCB_10630 or MetaCyc_GH9O_1282_MONOMER | -
6-phospho-D-gluconate:NADP+ 2-oxidoreductase (decarboxylating) | CO(2) + D-ribulose 5-phosphate(2-) + NADPH <-> 6-phosphonatooxy-D-gluconate + NADP(+) | intracellular | 1.1.1.-, 1.1.1.44 | STBHUCCB_8440 or MetaCyc_GH9O_949_MONOMER | -
6-Phospho-D-glucono-1,5-lactone lactonohydrolase | H2O + 6-O-phosphono-D-glucono-1,5-lactone <-> H(+) + 6-phosphonatooxy-D-gluconate | intracellular | 3.1.1.31 | STBHUCCB_22280 or MetaCyc_GH9O_2732_MONOMER | -
ATP:D-Gluconate 6-phosphotransferase | H(+) + 6-phosphonatooxy-D-gluconate + ADP <-> ATP + D-gluconate | intracellular | 2.7.1.12 | STBHUCCB_42090 or MetaCyc_GH9O_4387_MONOMER or MetaCyc_GH9O_5632_MONOMER | -
D-gluconate:NADP+ 2-oxidoreductase | H(+) + 2-dehydro-D-gluconate + NADPH <-> D-gluconate + NADP(+) | intracellular | 1.1.1.215 | STBHUCCB_40890 or MetaCyc_GH9O_4520_MONOMER | -
D-Gluconate:(acceptor) 2-oxidoreductase | H(+) + D-gluconate + FAD <-> H(+) + FADH2 + 2-dehydro-D-gluconate | intracellular | 1.1.99.3 | STBHUCCB_40890 | -
D-Glucono-1,5-lactone lactonohydrolase | H2O + D-glucono-1,5-lactone <-> H(+) + D-gluconate | intracellular | 3.1.1.17 | - | -
D-glucose-6-phosphate:NADP+ 1-oxidoreductase | H(+) + 6-O-phosphono-D-glucono-1,5-lactone + NADPH <-> NADP(+) + beta-D-glucose 6-phosphate(2-) | intracellular | 1.1.1.49 | STBHUCCB_10620 or MetaCyc_GH9O_1280_MONOMER | -
alpha-D-Glucose 6-phosphate ketol-isomerase | alpha-D-glucose 6-phosphate(2-) <-> beta-D-glucose 6-phosphate(2-) | intracellular | 5.1.3.15, 5.3.1.9 | STBHUCCB_43660 or STBHUCCB_12540 | -
beta-D-Glucose:NADP+ 1-oxoreductase | H(+) + D-glucono-1,5-lactone + NADPH <-> beta-D-glucose + NADP(+) | intracellular | 1.1.1.119, 1.1.1.47 | MetaCyc_GH9O_207_MONOMER | -
2-deoxy-D-ribose-5-phosphate acetaldehyde-lyase (D-glyceraldehyde-3-phosphate-forming) | D-glyceraldehyde 3-phosphate + acetaldehyde <-> 2-deoxy-D-ribofuranose 5-phosphate(2-) | intracellular | 4.1.2.4 | STBHUCCB_48650 or MetaCyc_GH9O_5736_MONOMER | -
R02750 | H(+) + 2-deoxy-D-ribofuranose 5-phosphate(2-) + ADP <-> ATP + Deoxyribose | intracellular | 2.7.1.15 | STBHUCCB_38230 or STBHUCCB_39250 | -
2-deoxy-D-ribose 1-phosphate 1,5-phosphomutase | 2-deoxy-alpha-D-ribose 1-phosphate(2-) <-> 2-deoxy-D-ribofuranose 5-phosphate(2-) | intracellular | 5.4.2.7 | STBHUCCB_48670 or MetaCyc_GH9O_5738_MONOMER | -
Sedoheptulose-7-phosphate:D-glyceraldehyde-3-phosphate glycolaldehyde transferase | sedoheptulose 7-phosphate(2-) + D-glyceraldehyde 3-phosphate <-> D-xylulose 5-phosphate(2-) + D-ribose 5-phosphate | intracellular | 2.2.1.1 | STBHUCCB_31600 or STBHUCCB_4200 or STBHUCCB_5620 or STBHUCCB_5630 or MetaCyc_GH9O_476_MONOMER or MetaCyc_GH9O_3825_MONOMER | -
ATP:D-ribose-5-phosphate diphosphotransferase | H(+) + AMP + 5-phosphoribosyl diphosphate <-> ATP + D-ribose 5-phosphate | intracellular | 2.7.6.1 | STBHUCCB_11790 or MetaCyc_GH9O_1444_MONOMER | -
D-Ribose 1,5-phosphomutase | alpha-D-ribose 1-phosphate(2-) <-> D-ribose 5-phosphate | intracellular | 5.4.2.2, 5.4.2.7 | STBHUCCB_48670 or STBHUCCB_23060 or MetaCyc_GH9O_5738_MONOMER | -
ATP:D-ribose 5-phosphotransferase | H(+) + ADP + D-ribose 5-phosphate <-> ATP + beta-D-ribose | intracellular | 2.7.1.15 | STBHUCCB_38230 or STBHUCCB_39250 | -
D-ribose-5-phosphate aldose-ketose-isomerase | D-ribulose 5-phosphate(2-) <-> D-ribose 5-phosphate | intracellular | 5.3.1.20, 5.3.1.6 | STBHUCCB_31430 or MetaCyc_GH9O_3808_MONOMER | -
D-Ribulose-5-phosphate 3-epimerase | D-xylulose 5-phosphate(2-) <-> D-ribulose 5-phosphate(2-) | intracellular | 5.1.3.1 | STBHUCCB_37200 or STBHUCCB_42560 or MetaCyc_GH9O_4323_MONOMER | -
D-Fructose 6-phosphate:D-glyceraldehyde-3-phosphate glycolaldehyde transferase | D-xylulose 5-phosphate(2-) + D-erythrose 4-phosphate(2-) <-> D-glyceraldehyde 3-phosphate + beta-D-fructofuranose 6-phosphate(2-) | intracellular | 2.2.1.1 | STBHUCCB_31600 or STBHUCCB_4200 or STBHUCCB_5620 or STBHUCCB_5630 or MetaCyc_GH9O_476_MONOMER or MetaCyc_GH9O_3825_MONOMER | -
sedoheptulose-7-phosphate:D-glyceraldehyde-3-phosphate glyceronetransferase | D-erythrose 4-phosphate(2-) + beta-D-fructofuranose 6-phosphate(2-) <-> sedoheptulose 7-phosphate(2-) + D-glyceraldehyde 3-phosphate | intracellular | 2.2.1.2 | STBHUCCB_4210 or STBHUCCB_60 or MetaCyc_GH9O_7_MONOMER or MetaCyc_GH9O_477_MONOMER | -
ATP:D-fructose-6-phosphate 1-phosphotransferase | H(+) + D-fructofuranose 1,6-bisphosphate(4-) + ADP <-> ATP + beta-D-fructofuranose 6-phosphate(2-) | intracellular | 2.7.1.11 | STBHUCCB_12950 or STBHUCCB_33570 or STBHUCCB_37400 or STBHUCCB_37150 or STBHUCCB_47210 or MetaCyc_GH9O_2011_MONOMER or MetaCyc_GH9O_5024_MONOMER | -
D-Fructose-1,6-bisphosphate 1-phosphohydrolase | H2O + D-fructofuranose 1,6-bisphosphate(4-) <-> beta-D-fructofuranose 6-phosphate(2-) + phosphate | intracellular | 3.1.3.11 | STBHUCCB_37150 or STBHUCCB_47210 or STBHUCCB_12950 or STBHUCCB_33570 or STBHUCCB_37400 or MetaCyc_GH9O_5050_MONOMER or MetaCyc_GH9O_5545_MONOMER | -
alpha-D-Glucose 6-phosphate ketol-isomerase | beta-D-fructofuranose 6-phosphate(2-) <-> alpha-D-glucose 6-phosphate(2-) | intracellular | 5.3.1.9 | STBHUCCB_43660 or MetaCyc_GH9O_5189_MONOMER | -
ADP:D-fructose-6-phosphate 1-phosphotransferase | H(+) + AMP + D-fructofuranose 1,6-bisphosphate(4-) <-> ADP + beta-D-fructofuranose 6-phosphate(2-) | intracellular | 2.7.1.146 | STBHUCCB_12950 or STBHUCCB_33570 or STBHUCCB_37150 or STBHUCCB_37400 or STBHUCCB_47210 | -
D-glucose:ubiquinone oxidoreductase | D-glucono-1,5-lactone + Ubiquinol <-> D-glucopyranose + Ubiquinone | intracellular | 1.1.5.2 | STBHUCCB_1940 | -
D-glucose:acceptor 1-oxidoreductase | AH2 + D-glucono-1,5-lactone <-> D-glucopyranose + an oxidized electron acceptor | intracellular | 1.1.99.10, 1.1.99.35 | STBHUCCB_1940 or MetaCyc_GH9O_207_MONOMER | -
ATP:(R)-glycerate 2-phosphotransferase | H(+) + 2-phospho-D-glycerate + ADP <-> D-glycerate + ATP | intracellular | 2.7.1.165, 2.7.1.31 | MetaCyc_GH9O_4043_MONOMER | -

Genes: STBHUCCB_31510, STBHUCCB_7630, MetaCyc_GH9O_692_MONOMER, MetaCyc_GH9O_880_MONOMER, MetaCyc_GH9O_3619_MONOMER, MetaCyc_GH9O_3816_MONOMER, MetaCyc_GH9O_4688_MONOMER, MetaCyc_GH9O_4971_MONOMER, MetaCyc_GH9O_5042_MONOMER, STBHUCCB_12950, STBHUCCB_33570, STBHUCCB_37400, STBHUCCB_37150, STBHUCCB_47210, MetaCyc_GH9O_2011_MONOMER, MetaCyc_GH9O_5024_MONOMER, MetaCyc_GH9O_5050_MONOMER, MetaCyc_GH9O_5545_MONOMER, STBHUCCB_43660, MetaCyc_GH9O_5189_MONOMER, STBHUCCB_12540, STBHUCCB_10640, MetaCyc_GH9O_1283_MONOMER, STBHUCCB_38230, STBHUCCB_39250, STBHUCCB_48670, MetaCyc_GH9O_5738_MONOMER, STBHUCCB_48650, MetaCyc_GH9O_5736_MONOMER, STBHUCCB_11790, MetaCyc_GH9O_1444_MONOMER, STBHUCCB_23060, STBHUCCB_31600, STBHUCCB_4200, STBHUCCB_5620, STBHUCCB_5630, MetaCyc_GH9O_476_MONOMER, MetaCyc_GH9O_3825_MONOMER, STBHUCCB_31430, MetaCyc_GH9O_3808_MONOMER, STBHUCCB_37200, STBHUCCB_42560, MetaCyc_GH9O_4323_MONOMER, STBHUCCB_8440, MetaCyc_GH9O_949_MONOMER, STBHUCCB_22280, MetaCyc_GH9O_2732_MONOMER, STBHUCCB_10620, MetaCyc_GH9O_1280_MONOMER, STBHUCCB_41250, MetaCyc_GH9O_4476_MONOMER, STBHUCCB_10630, MetaCyc_GH9O_1282_MONOMER, STBHUCCB_42090, MetaCyc_GH9O_4387_MONOMER, MetaCyc_GH9O_5632_MONOMER, STBHUCCB_1940, STBHUCCB_4210, STBHUCCB_60, MetaCyc_GH9O_7_MONOMER, MetaCyc_GH9O_477_MONOMER, STBHUCCB_40890, MetaCyc_GH9O_4520_MONOMER, MetaCyc_GH9O_207_MONOMER, MetaCyc_GH9O_4043_MONOMER

Subsystem: Pentose phosphate pathway